Glutamate metabolism in Escherichia coli O157 H str 493 89
Subsystem of AGORA2 Escherichia coli O157 H str 493 89, a genome-scale metabolic model of Escherichia coli O157 H str 493 89, version 2.01. It holds 10 reactions and 16 genes.

1. glutamate racemase (GLUR), EC 5.1.1.3
   D-Glutamate ⇌ L-glutamate  (cytosol)
   Genes: 926027.3.2848.peg

2. 4-aminobutyrate transaminase (ABTAr), EC 2.6.1.19
   4-Aminobutanoate + 2-Oxoglutarate ⇌ L-glutamate + Succinic semialdehyde  (cytosol)
   Genes: KEQ_RS0122930 or KEQ_RS0127045

3. L-Alanine Transaminase (ALATA_L), EC 2.6.1.2
   2-Oxoglutarate + L-alanine ⇌ L-glutamate + Pyruvate  (cytosol)
   Genes: 926027.3.977.peg

4. Glutamine Synthetase (GLNS), EC 6.3.1.2
   ATP + L-glutamate + Ammonium → ADP + L-glutamine + H+ + phosphate  (cytosol)
   Genes: 926027.3.2735_18.peg

5. glutaminase (GLUN), EC 1.4.1.13, 1.4.7.1, 3.5.1.2, 3.5.1.38, 4.3.3.6, 6.3.4.2, 6.3.5.2, 6.3.5.4, 6.3.5.5
   L-glutamine + H2O → L-glutamate + Ammonium  (cytosol)
   Genes: 926027.3.3570.peg or 926027.3.4895.peg

6. Glutamate Decarboxylase (GLUDC), EC 4.1.1.15
   L-glutamate + H+ → 4-Aminobutanoate + CO2  (cytosol)
   Genes: KEQ_RS0114710 or KEQ_RS0119870 or KEQ_RS01000000128165

7. L-Glutamate:NADP+ oxidoreductase (transaminating) (GLUOX), EC 1.4.1.13
   2 L-glutamate + NADP+ ⇌ 2-Oxoglutarate + L-glutamine + H+ + NADPH  (cytosol)
   Genes: (KEQ_RS0103680 or KEQ_RS0111360) and KEQ_RS0103675

8. glutamate synthase (NADH2) (GLUSx), EC 1.4.1.13
   2-Oxoglutarate + L-glutamine + H+ + NADH → 2 L-glutamate + NAD+  (cytosol)
   Genes: 926027.3.1953_1.peg or 926027.3.1954_2.peg

9. 1-pyrroline-5-carboxylate dehydrogenase (P5CD), EC 1.5.1.12
   1-Pyrroline-5-carboxylate + 2 H2O + NAD+ → L-glutamate + H+ + NADH  (cytosol)
   Genes: KEQ_RS0101300

10. 1-pyrroline-5-carboxylate dehydrogenase (PUTA3), EC 1.5.1.12
   L-Glutamate 5-semialdehyde + H2O + NAD+ → L-glutamate + 2 H+ + NADH  (cytosol)
   Genes: KEQ_RS0101300